One subsystem of 2_gapfilling_blastp (AuReMe/MeneVal), a genome-scale metabolic model of an organism or community that the file does not name: 4 reactions and 18 genes.

1. Fumarate hydratase class II
   (S)-malate ⇌ H2O + fumarate  (cytosol)
   Genes: (c2003) or (c2004) or (c5127)

2. Succinate dehydrogenase flavoprotein subunit
   an electron-transfer quinone + succinate ⇌ an electron-transfer quinol + fumarate  (cytosol)
   Genes: (c5241) or (c5242) or (c0802) or (c0801) or (c0131) or (c0798) or (c5239) or (c0800) or (c5240)

3. NAD-dependent malic enzyme
   (S)-malate + NAD+ ⇌ oxaloacetate + NADH + H+  (cytosol)
   Genes: (c2751) or (c0885) or (c4396) or (c1912) or (c3991)

4. Phosphoenolpyruvate carboxykinase (ATP)
   oxaloacetate + ATP → ADP + CO2 + phosphoenolpyruvate  (cytosol)
   Genes: c4176

Genes: c2003, c2004, c5127, c2751, c0885, c4396, c1912, c3991, c4176, c5241, c5242, c0802, c0801, c0131, c0798, c5239, c0800, c5240

Subsystem: superpathway of glyoxylate cycle and fatty acid degradation